One subsystem of Lactobacillus rhamnosus MTCC 5462 (Tjmoutinho/Lactobacillus), a genome-scale metabolic model of Lacticaseibacillus rhamnosus MTCC 5462: 6 reactions and 10 genes.
The model file names no subsystems; reactions are grouped by the subsystem or pathway that their identifiers have in BiGG, VMH, KEGG or MetaCyc, so a group may be only a fragment of its pathway.

reaction | equation | compartment | EC | gene rule | PMID
Thiamin hydrolase | H2O + Thiamin → H+ + Toxopyrimidine + 4-Methyl-5--2-hydroxyethyl-thiazole | cytosol | 3.5.99.2 | (947828_._9_._peg_._1108 or 947828_._9_._peg_._1109) or (947828_._9_._peg_._2035 or 947828_._9_._peg_._2036) | -
ATP:4-amino-5-hydroxymethyl-2-methylpyrimidine 5-phosphotransferase | ATP + Toxopyrimidine ⇌ ADP + H+ + 4-Amino-5-phosphomethyl-2-methylpyrimidine | cytosol | 2.7.1.49 | 947828_._9_._peg_._1151 or 947828_._9_._peg_._2683 or 947828_._9_._peg_._2684 | -
ATP:4-amino-2-methyl-5-phosphomethylpyrimidine phosphotransferase | ATP + H+ + 4-Amino-5-phosphomethyl-2-methylpyrimidine ⇌ ADP + 4-Amino-2-methyl-5-diphosphomethylpyrimidine | cytosol | 2.7.4.7 | 947828_._9_._peg_._1151 or 947828_._9_._peg_._2683 or 947828_._9_._peg_._2684 | -
2-methyl-4-amino-5-hydroxymethylpyrimidine-diphosphate:4-methyl-5-(2-phosphoethyl)-thiazole 2-methyl-4-aminopyridine-5-methenyltransferase | 4-Methyl-5--2-phosphoethyl-thiazole + 4-Amino-2-methyl-5-diphosphomethylpyrimidine ⇌ PPi + Thiamine phosphate | cytosol | 2.5.1.3 | 947828_._9_._peg_._1150 | -
ATP:thiamin-phosphate phosphotransferase | ATP + H+ + Thiamine phosphate ⇌ ADP + TPP | cytosol | 2.7.4.16 | 947828_._9_._peg_._3247 | -
ATP:4-methyl-5-(2-hydroxyethyl)-thiazole 2-phosphotransferase | ATP + 4-Methyl-5--2-hydroxyethyl-thiazole ⇌ ADP + H+ + 4-Methyl-5--2-phosphoethyl-thiazole | cytosol | 2.7.1.50 | 947828_._9_._peg_._1149 | -

Subsystem: Thiamine metabolism